bin16.mdl (vicru93/Community-scale-metabolic-modelling-in-AD): Cysteine and methionine metabolism
Organism: an organism or community that the file does not name
13 reactions and 24 genes.
The model file names no subsystems; reactions are grouped by the subsystem or pathway that their identifiers have in BiGG, VMH, KEGG or MetaCyc, so a group may be only a fragment of its pathway.

reaction | equation | compartment | EC | gene rule | PMID
rxn00423_c0: acetyl-CoA:L-serine O-acetyltransferase | Acetyl-CoA + L-Serine -> CoA + O-Acetyl-L-serine | cytosol | 2.3.1.30 | bin16_IDBA_re-assembly_contigs.fa_assembly.RAST.CDS.692_mRNA and bin16_IDBA_re-assembly_contigs.fa_assembly.RAST.CDS.692 | -
rxn00649_c0: O3-acetyl-L-serine:hydrogen-sulfide 2-amino-2-carboxyethyltransferase | H2S + O-Acetyl-L-serine -> Acetate + L-Cysteine | cytosol | 2.5.1.65, 2.5.1.47 | bin16_IDBA_re-assembly_contigs.fa_assembly.RAST.CDS.691_mRNA and bin16_IDBA_re-assembly_contigs.fa_assembly.RAST.CDS.1027_mRNA and bin16_IDBA_re-assembly_contigs.fa_assembly.RAST.CDS.1027 and bin16_IDBA_re-assembly_contigs.fa_assembly.RAST.CDS.691 | -
rxn00647_c0: L-Cysteine:2-oxoglutarate aminotransferase | 2-Oxoglutarate + L-Cysteine <-> L-Glutamate + Mercaptopyruvate | cytosol | 2.6.1.1, 2.6.1.3 | bin16_IDBA_re-assembly_contigs.fa_assembly.RAST.CDS.1775_mRNA and bin16_IDBA_re-assembly_contigs.fa_assembly.RAST.CDS.1159 and bin16_IDBA_re-assembly_contigs.fa_assembly.RAST.CDS.2120 and bin16_IDBA_re-assembly_contigs.fa_assembly.RAST.CDS.681_mRNA and bin16_IDBA_re-assembly_contigs.fa_assembly.RAST.CDS.1775 and bin16_IDBA_re-assembly_contigs.fa_assembly.RAST.CDS.962 and bin16_IDBA_re-assembly_contigs.fa_assembly.RAST.CDS.1159_mRNA and bin16_IDBA_re-assembly_contigs.fa_assembly.RAST.CDS.962_mRNA and bin16_IDBA_re-assembly_contigs.fa_assembly.RAST.CDS.681 and bin16_IDBA_re-assembly_contigs.fa_assembly.RAST.CDS.1138 | -
rxn01757_c0: L-Cysteate:2-oxoglutarate aminotransferase | 2-Oxoglutarate + L-Cysteate <-> L-Glutamate + 3-Sulfopyruvate | cytosol | 2.6.1.1 | bin16_IDBA_re-assembly_contigs.fa_assembly.RAST.CDS.1775_mRNA and bin16_IDBA_re-assembly_contigs.fa_assembly.RAST.CDS.1159 and bin16_IDBA_re-assembly_contigs.fa_assembly.RAST.CDS.2120 and bin16_IDBA_re-assembly_contigs.fa_assembly.RAST.CDS.681_mRNA and bin16_IDBA_re-assembly_contigs.fa_assembly.RAST.CDS.1775 and bin16_IDBA_re-assembly_contigs.fa_assembly.RAST.CDS.962 and bin16_IDBA_re-assembly_contigs.fa_assembly.RAST.CDS.1159_mRNA and bin16_IDBA_re-assembly_contigs.fa_assembly.RAST.CDS.962_mRNA and bin16_IDBA_re-assembly_contigs.fa_assembly.RAST.CDS.681 and bin16_IDBA_re-assembly_contigs.fa_assembly.RAST.CDS.1138 | -
rxn00143_c0: S-Adenosyl-L-homocysteine homocysteinylribohydrolase | H2O + S-Adenosyl-homocysteine <-> Adenine + S-Ribosylhomocysteine | cytosol | 3.2.2.9 | bin16_IDBA_re-assembly_contigs.fa_assembly.RAST.CDS.1066 | -
rxn01021_c0: Methylthioadenosine methylthioribohydrolase | H2O + 5-Methylthioadenosine <-> Adenine + 5-Methylthio-D-ribose | cytosol | 3.2.2.9, 3.2.2.16 | bin16_IDBA_re-assembly_contigs.fa_assembly.RAST.CDS.1066 | -
rxn14169_c0: S-(5-deoxy-D-ribos-5-yl)-L-homocysteine homocysteine-lyase[(4S)-4,5-dihydroxypentan-2,3-dione-forming] | S-Ribosylhomocysteine -> Homocysteine + N-(3-Oxododecanoyl)homoserine lactone | cytosol | 4.4.1.21 | bin16_IDBA_re-assembly_contigs.fa_assembly.RAST.CDS.678 | -
rxn00693_c0: 5-Methyltetrahydrofolate:L-homocysteine S-methyltransferase | Homocysteine + 5-Methyltetrahydrofolate <-> L-Methionine + Tetrahydrofolate | cytosol | 2.1.1.13 | bin16_IDBA_re-assembly_contigs.fa_assembly.RAST.CDS.883 and bin16_IDBA_re-assembly_contigs.fa_assembly.RAST.CDS.883_mRNA | -
rxn00126_c0: ATP:L-methionine S-adenosyltransferase | H2O + ATP + L-Methionine -> Phosphate + PPi + S-Adenosyl-L-methionine + H+ | cytosol | 2.5.1.6 | bin16_IDBA_re-assembly_contigs.fa_assembly.RAST.CDS.2282_mRNA and bin16_IDBA_re-assembly_contigs.fa_assembly.RAST.CDS.2282 | -
rxn00127_c0: S-adenosyl-L-methionine carboxy-lyase [(5-deoxy-5-adenosyl)(3-aminopropyl)methylsulfonium-forming] | S-Adenosyl-L-methionine + H+ -> CO2 + S-Adenosylmethioninamine | cytosol | 4.1.1.50 | - | -
rxn01406_c0: S-Adenosylmethioninamine:putrescine 3-aminopropyltransferase | S-Adenosylmethioninamine + Putrescine -> H+ + 5-Methylthioadenosine + Spermidine | cytosol | 2.5.1.16 | - | -
rxn00456_c0: L-methionine methanethiol-lyase (deaminating;2-oxobutanoate-forming) | H2O + L-Methionine <-> NH3 + 2-Oxobutyrate + MTTL | cytosol | 4.4.1.11 | bin16_IDBA_re-assembly_contigs.fa_assembly.RAST.CDS.1276_mRNA and bin16_IDBA_re-assembly_contigs.fa_assembly.RAST.CDS.1276 | -
rxn00141_c0: S-Adenosyl-L-homocysteine hydrolase | H2O + S-Adenosyl-homocysteine -> Homocysteine + Adenosine | cytosol | 3.3.1.1 | - | -

Genes: bin16_IDBA_re-assembly_contigs.fa_assembly.RAST.CDS.692_mRNA, bin16_IDBA_re-assembly_contigs.fa_assembly.RAST.CDS.692, bin16_IDBA_re-assembly_contigs.fa_assembly.RAST.CDS.1066, bin16_IDBA_re-assembly_contigs.fa_assembly.RAST.CDS.691_mRNA, bin16_IDBA_re-assembly_contigs.fa_assembly.RAST.CDS.1027_mRNA, bin16_IDBA_re-assembly_contigs.fa_assembly.RAST.CDS.1027, bin16_IDBA_re-assembly_contigs.fa_assembly.RAST.CDS.691, bin16_IDBA_re-assembly_contigs.fa_assembly.RAST.CDS.2282_mRNA, bin16_IDBA_re-assembly_contigs.fa_assembly.RAST.CDS.2282, bin16_IDBA_re-assembly_contigs.fa_assembly.RAST.CDS.1775_mRNA, bin16_IDBA_re-assembly_contigs.fa_assembly.RAST.CDS.1159, bin16_IDBA_re-assembly_contigs.fa_assembly.RAST.CDS.2120, bin16_IDBA_re-assembly_contigs.fa_assembly.RAST.CDS.681_mRNA, bin16_IDBA_re-assembly_contigs.fa_assembly.RAST.CDS.1775, bin16_IDBA_re-assembly_contigs.fa_assembly.RAST.CDS.962, bin16_IDBA_re-assembly_contigs.fa_assembly.RAST.CDS.1159_mRNA, bin16_IDBA_re-assembly_contigs.fa_assembly.RAST.CDS.962_mRNA, bin16_IDBA_re-assembly_contigs.fa_assembly.RAST.CDS.681, bin16_IDBA_re-assembly_contigs.fa_assembly.RAST.CDS.1138, bin16_IDBA_re-assembly_contigs.fa_assembly.RAST.CDS.1276_mRNA, bin16_IDBA_re-assembly_contigs.fa_assembly.RAST.CDS.1276, bin16_IDBA_re-assembly_contigs.fa_assembly.RAST.CDS.883, bin16_IDBA_re-assembly_contigs.fa_assembly.RAST.CDS.883_mRNA, bin16_IDBA_re-assembly_contigs.fa_assembly.RAST.CDS.678